A KEGG organism pathway
Organism: Rhodopseudomonas palustris BisB5 (Prokaryotes > Bacteria > Alphaproteobacteria > Rhodopseudomonas)
Projected from a reference pathway through KEGG orthologs, so not all of it need apply to this organism.

[Interactions and regulation (reference wiring, genes placed by orthology)]
RPD_0929 [MMAB] activates Cob(II)alamin by binding.
Cobamide coenzyme activates RPD_1927 [MUT]/RPD_1929 [MUT].
Cobamide coenzyme binds RPD_1922 [MMAA].
RPD_1922 [MMAA] binds RPD_1927 [MUT]/RPD_1929 [MUT].

[Genes]
RPD_3541: methionine synthase (B12-dependent) [K00548; EC 2.1.1.13]
RPD_0929: ATP:cob(I)alamin adenosyltransferase [K00798; EC 2.5.1.17]
RPD_1927: methylmalonyl-CoA mutase [K01847; EC 5.4.99.2]
RPD_1929: Methylmalonyl-CoA mutase [K01847; EC 5.4.99.2]
RPD_1922: GTPase [K07588; EC 3.6.5.-]

This pathway is Cobalamin transport and metabolism - Rhodopseudomonas palustris BisB5.
KEGG pathway rpd04980
Class: Organismal Systems > Digestive system
